model_aferrooxidans_tese (ruirnunes/MicrobialCommunity): Alanine, aspartate and glutamate metabolism
Organism: an organism or community that the file does not name
21 reactions and 33 genes.

1. (S)-1-Pyrroline-5-carboxylate + NADP+ + 2 H2O => L-Glutamate + NADPH + H+, EC 1.2.1.88
   NADP+ + (S)-1-Pyrroline-5-carboxylate + 2 H2O -> NADPH + L-Glutamate + H+  (cytoplasmic)
   Genes: Afer_1378

2. L-Glutamine + D-Fructose 6-phosphate <=> L-Glutamate + D-Glucosamine 6-phosphate, EC 2.6.1.16
   L-Glutamine + D-Fructose 6-phosphate <-> D-Glucosamine 6-phosphate + L-Glutamate  (cytoplasmic)
   Genes: Afer_0432

3. 5-Phosphoribosylamine + Diphosphate + L-Glutamate <=> L-Glutamine + 5-Phospho-alpha-D-ribose 1-diphosphate + H2O, EC 2.4.2.14
   5-Phosphoribosylamine + Diphosphate + L-Glutamate <-> L-Glutamine + 5-Phospho-alpha-D-ribose 1-diphosphate + H2O  (cytoplasmic)
   Genes: Afer_1942

4. 2 ATP + L-Glutamine + HCO3- + H2O => 2 ADP + Orthophosphate + L-Glutamate + Carbamoyl phosphate, EC 6.3.5.5
   L-Glutamine + 2 ATP + H2O + HCO3- + H+ -> 2 ADP + Orthophosphate + L-Glutamate + Carbamoyl phosphate  (cytoplasmic)
   Genes: Afer_1699 or Afer_1700

5. 4-Aminobutanoate + 2-Oxoglutarate <=> Succinate semialdehyde + L-Glutamate, EC 2.6.1.19
   4-Aminobutanoate + 2-Oxoglutarate <-> Succinate semialdehyde + L-Glutamate  (cytoplasmic)
   Genes: Afer_0941 or Afer_0700

6. L-Glutamate => 4-Aminobutanoate + CO2, EC 4.1.1.15
   L-Glutamate -> CO2 + 4-Aminobutanoate  (cytoplasmic)
   Genes: Afer_1640

7. ATP + L-Glutamate + Ammonia => ADP + Orthophosphate + L-Glutamine, EC 6.3.1.2
   Ammonia + ATP + L-Glutamate -> L-Glutamine + ADP + Orthophosphate  (cytoplasmic)
   Genes: Afer_1967 or Afer_0871 or Afer_0242 or Afer_0243

8. L-Glutamine + 2-Oxoglutarate + NADPH + H+ => 2 L-Glutamate + NADP+, EC 1.4.1.13
   NADPH + L-Glutamine + 2-Oxoglutarate + H+ -> NADP+ + 2 L-Glutamate  (cytoplasmic)
   Genes: Afer_1987 or Afer_1450

9. L-Glutamate + NADP+ + H2O <=> 2-Oxoglutarate + Ammonia + NADPH + H+, EC 1.4.1.4, 1.4.1.3, 1.4.1.13
   NADP+ + L-Glutamate + H2O <-> NADPH + Ammonia + 2-Oxoglutarate + H+  (cytoplasmic)
   Genes: Afer_1987 or Afer_1450

10. L-Glutamate + Oxaloacetate <=> 2-Oxoglutarate + L-Aspartate
   Oxaloacetate + L-Glutamate <-> L-Aspartate + 2-Oxoglutarate  (cytoplasmic)

11. L-Glutamate + NAD+ + H2O <=> 2-Oxoglutarate + Ammonia + NADH + H+, EC 1.4.1.2, 1.4.1.3, 1.4.1.14
   NAD+ + L-Glutamate + H2O <-> Ammonia + NADH + 2-Oxoglutarate + H+  (cytoplasmic)
   Genes: Afer_0272

12. ATP + L-Citrulline + L-Aspartate => AMP + Diphosphate + N-(L-Arginino)succinate, EC 6.3.4.5
   L-Aspartate + L-Citrulline + ATP -> Diphosphate + N-(L-Arginino)succinate + AMP  (cytoplasmic)
   Genes: Afer_1659

13. N-(L-Arginino)succinate <=> Fumarate + L-Arginine, EC 4.3.2.1
   N-(L-Arginino)succinate <-> Fumarate + L-Arginine  (cytoplasmic)
   Genes: Afer_1658

14. N6-(1,2-Dicarboxyethyl)-AMP <=> Fumarate + AMP, EC 4.3.2.2
   N6-(1,2-Dicarboxyethyl)-AMP <-> Fumarate + AMP  (cytoplasmic)
   Genes: Afer_1956

15. L-Aspartate + H2O + Oxygen => Oxaloacetate + Ammonia + Hydrogen peroxide, EC 1.4.3.2, 1.4.3.16
   Oxygen + L-Aspartate + H2O -> Ammonia + Hydrogen peroxide + Oxaloacetate  (cytoplasmic)
   Genes: Afer_0312 or Afer_0959

16. GTP + IMP + L-Aspartate => GDP + Orthophosphate + N6-(1,2-Dicarboxyethyl)-AMP, EC 6.3.4.4
   L-Aspartate + GTP + IMP -> Orthophosphate + GDP + N6-(1,2-Dicarboxyethyl)-AMP  (cytoplasmic)
   Genes: Afer_1958

17. Carbamoyl phosphate + L-Aspartate <=> Orthophosphate + N-Carbamoyl-L-aspartate, EC 2.1.3.2
   L-Aspartate + Carbamoyl phosphate <-> N-Carbamoyl-L-aspartate + Orthophosphate  (cytoplasmic)
   Genes: Afer_1702

18. L-Glutamine + H2O => L-Glutamate + Ammonia, EC 4.3.3.6, 6.3.5.13, 1.4.1.14, 1.4.1.13, 3.5.1.2, 6.3.4.2, 4.3.2.10, 1.4.7.1, 3.5.1.38, 6.3.5.2, 6.3.5.5, 6.3.5.4
   L-Glutamine + H2O -> Ammonia + L-Glutamate  (cytoplasmic)
   Genes: Afer_1108 or Afer_1700 or Afer_1953 or Afer_1108 or Afer_1221 or Afer_1220 or Afer_1106 or Afer_1135 or Afer_1699 or Afer_1988 or Afer_1220 or Afer_1987 or Afer_0460 or Afer_1450 or Afer_1442

19. Succinate semialdehyde + NADP+ + H2O => Succinate + NADPH + H+, EC 1.2.1.79, 1.2.1.16
   NADP+ + Succinate semialdehyde + H2O -> NADPH + Succinate + H+  (cytoplasmic)
   Genes: Afer_1202

20. L-Alanine + NAD+ + H2O <=> Pyruvate + Ammonia + NADH + H+, EC 1.4.1.1
   L-Alanine + NAD+ + H2O <-> Ammonia + NADH + Pyruvate + H+  (cytoplasmic)
   Genes: Afer_0698

21. (S)-1-Pyrroline-5-carboxylate + NAD+ + 2 H2O => L-Glutamate + NADH + H+, EC 1.2.1.88
   (S)-1-Pyrroline-5-carboxylate + NAD+ + 2 H2O -> NADH + L-Glutamate + H+  (cytoplasmic)
   Genes: Afer_1378